Inositol phosphate metabolism - Paenibacillus sp. E222
KEGG pathway pezz00562
Organism: Paenibacillus sp. E222 (Prokaryotes > Bacteria > Bacilli > Paenibacillus)
The steps and any description are KEGG's general ones. This genome's genes are matched to them by orthology.
Class: Metabolism > Carbohydrate metabolism

## Reactions
1D-myo-Inositol 3-phosphate => myo-Inositol. 1D-myo-Inositol 3-phosphate + H2O <=> myo-Inositol + Orthophosphate (R01187, EC 3.1.3.25). Catalysed by myo-inositol-1(or 4)-monophosphatase: HW560_01900, HW560_30045.
Inositol 1-phosphate => myo-Inositol. Inositol 1-phosphate + H2O <=> myo-Inositol + Orthophosphate (R01185, EC 3.1.3.25). Catalysed by myo-inositol-1(or 4)-monophosphatase: HW560_01900, HW560_30045.
myo-Inositol <=> 2,4,6/3,5-Pentahydroxycyclohexanone. myo-Inositol + NAD+ <=> 2,4,6/3,5-Pentahydroxycyclohexanone + NADH + H+ (R01183, EC 1.1.1.18). Catalysed by myo-inositol 2-dehydrogenase / D-chiro-inositol 1-dehydrogenase: iolG (HW560_03895).
2,4,6/3,5-Pentahydroxycyclohexanone <=> 3D-3,5/4-Trihydroxycyclohexane-1,2-dione. 2,4,6/3,5-Pentahydroxycyclohexanone <=> 3D-3,5/4-Trihydroxycyclohexane-1,2-dione + H2O (R02782, EC 4.2.1.44). Catalysed by inosose dehydratase: iolE (HW560_03910).
3D-3,5/4-Trihydroxycyclohexane-1,2-dione => 5-Deoxy-D-glucuronate. 3D-3,5/4-Trihydroxycyclohexane-1,2-dione + H2O <=> 5-Deoxy-D-glucuronate (R08603, EC 3.7.1.22). Catalysed by 3D-(3,5/4)-trihydroxycyclohexane-1,2-dione acylhydrolase (decyclizing): iolD (HW560_03915).
5-Deoxy-D-glucuronate <=> 2-Deoxy-5-keto-D-gluconic acid (R08503, EC 5.3.1.30). Catalysed by 5-deoxy-glucuronate isomerase: iolB (HW560_03890).
2-Deoxy-5-keto-D-gluconic acid => 2-Deoxy-5-keto-D-gluconic acid 6-phosphate. 2-Deoxy-5-keto-D-gluconic acid + ATP <=> 2-Deoxy-5-keto-D-gluconic acid 6-phosphate + ADP (R05661, EC 2.7.1.92). Catalysed by 5-dehydro-2-deoxygluconokinase: iolC (HW560_03905).
3-Oxopropanoate => Acetyl-CoA. 3-Oxopropanoate + CoA + NAD+ <=> Acetyl-CoA + CO2 + NADH + H+ (R00705, EC 1.2.1.18, 1.2.1.27). Catalysed by malonate-semialdehyde dehydrogenase (acetylating) / methylmalonate-semialdehyde dehydrogenase: HW560_03900.
3-Oxopropanoate => Acetyl-CoA. 3-Oxopropanoate + CoA + NADP+ <=> Acetyl-CoA + CO2 + NADPH + H+ (R00706, EC 1.2.1.18). Catalysed by malonate-semialdehyde dehydrogenase (acetylating) / methylmalonate-semialdehyde dehydrogenase: HW560_03900.
Glycerone phosphate => D-Glyceraldehyde 3-phosphate. D-Glyceraldehyde 3-phosphate <=> Glycerone phosphate (R01015, EC 5.3.1.1). Catalysed by triosephosphate isomerase (TIM): HW560_04475.
myo-Inositol 4-phosphate => myo-Inositol. myo-Inositol 4-phosphate + H2O <=> myo-Inositol + Orthophosphate (R01186, EC 3.1.3.25). Catalysed by myo-inositol-1(or 4)-monophosphatase: HW560_01900, HW560_30045.
1D-chiro-Inositol <=> 1-Keto-D-chiro-inositol. 1D-chiro-Inositol + NAD+ <=> 1-Keto-D-chiro-inositol + NADH + H+ (R09951, EC 1.1.1.369). Catalysed by myo-inositol 2-dehydrogenase / D-chiro-inositol 1-dehydrogenase: iolG.
scyllo-Inositol <=> 2,4,6/3,5-Pentahydroxycyclohexanone. scyllo-Inositol + NADP+ <=> 2,4,6/3,5-Pentahydroxycyclohexanone + NADPH + H+ (R09954, EC 1.1.1.-). Catalysed by scyllo-inositol 2-dehydrogenase (NADP+): HW560_22670, HW560_23125.
